A KEGG organism pathway
Organism: Blattabacterium sp. DPU (Prokaryotes > Bacteria > Bacteroidota > Blattabacterium)
Derived from the reference map by orthology, which does not show that the pathway is active here.

Genes:
* G9C01_00125: endonuclease III [K10773; EC 3.2.2.-, 4.2.99.18]
* G9C01_01035: uracil-DNA glycosylase [K03648; EC 3.2.2.27]
* mutY (G9C01_02995): (GenBank) A/G-specific adenine glycosylase [K03575; EC 3.2.2.31]
* xth (G9C01_02430): (GenBank) exodeoxyribonuclease III [K01142; EC 3.1.11.2]
* ligA (G9C01_01935): (GenBank) DNA ligase (NAD(+)) LigA [K01972; EC 6.5.1.2]

Name of this pathway: Base excision repair - Blattabacterium sp. DPU
KEGG pathway blad03410
Class: Genetic Information Processing > Replication and repair
